Cardiolipin Biosynthesis CL(8:0/16:0/i-18:0/i-22:0) (SMP0234582)

Organism: Homo sapiens
Category: Metabolite Pathway / Metabolic

Reactions among these elements
1. Dihydroxyacetone phosphate + NADH => Glycerol 3-phosphate + NAD; enzyme: Glycerol-3-phosphate dehydrogenase [NAD(+)], cytoplasmic (GPD1)
2. Octanoyl-CoA + Glycerol 3-phosphate => Coenzyme A + LysoPA(8:0/0:0); enzyme: Glycerol-3-phosphate acyltransferase (GPAM)

Proteins
Glycerol-3-phosphate dehydrogenase [NAD(+)], cytoplasmic (GPD1, P21695); 1-Acyl-sn-glycerol-3-phosphate acyltransferase epsilon (AGPAT5, Q9NUQ2); Phosphatidate cytidylyltransferase 2 (CDS2, O95674); CDP-diacylglycerol--glycerol-3-phosphate 3-phosphatidyltransferase, mitochondrial (PGS1, Q32NB8); Phosphatidylglycerophosphatase and protein-tyrosine phosphatase 1 (PTPMT1, Q8WUK0); Cardiolipin synthase (CRLS1, Q9UJA2); Glycerol-3-phosphate acyltransferase

Genes in the diagram
GPAM

Metabolites
CDP-DG(i-18:0/i-22:0); Coenzyme A; Cytidine monophosphate; Cytidine triphosphate; Dihydroxyacetone phosphate; Glycerol 3-phosphate; Hydrogen Ion; LysoPA(8:0/0:0); NAD; NADH; Octanoyl-CoA; PA(8:0/16:0); PG(16:0/16:0); Phosphate; Pyrophosphate; Water

Description
Cardiolipin (CL) is an important component of the inner mitochondrial membrane where it constitutes about 20% of the total lipid composition. It is essential for the optimal function of numerous enzymes that are involved in mitochondrial energy metabolism (Wikipedia). Cardiolipin biosynthesis occurs mainly in the mitochondria, but there also exists an alternative synthesis route for CDP-diacylglycerol that takes place in the endoplasmic reticulum. This second route may supplement this pathway. All membrane-localized enzymes are coloured dark green in the image. First, dihydroxyacetone phosphate (or glycerone phosphate) from glycolysis is used by the cytosolic enzyme glycerol-3-phosphate dehydrogenase [NAD(+)] to synthesize sn-glycerol 3-phosphate. Second, the mitochondrial outer membrane enzyme glycerol-3-phosphate acyltransferase esterifies an acyl-group to the sn-1 position of sn-glycerol 3-phosphate to form 1-acyl-sn-glycerol 3-phosphate (lysophosphatidic acid or LPA). Third, the enzyme 1-acyl-sn-glycerol-3-phosphate acyltransferase converts LPA into phosphatidic acid (PA or 1,2-diacyl-sn-glycerol 3-phosphate) by esterifying an acyl-group to the sn-2 position of the glycerol backbone. PA is then transferred to the inner mitochondrial membrane to continue cardiolipin synthesis. Fourth, magnesium-dependent phosphatidate cytidylyltransferase catalyzes the conversion of PA into CDP-diacylglycerol. Fifth, CDP-diacylglycerol--glycerol-3-phosphate 3-phosphatidyltransferase synthesizes phosphatidylglycerophosphate (PGP). Sixth, phosphatidylglycerophosphatase and protein-tyrosine phosphatase dephosphorylates PGP to form phosphatidylglycerol (PG). Last, cardiolipin synthase catalyzes the synthesis of cardiolipin by transferring a phosphatidyl group from a second CDP-diacylglycerol to PG. It requires a divalent metal cation cofactor.

References
PMID 16678169, PMID 21173190, PMID 22409430, PMID 16460752, PMID 24549054, PMID 7772607, PMID 14702039, PMID 17974005